Gut microbiome atlas model msp_0028: Nicotinate and nicotinamide metabolism
Organism: Parabacteroides goldsteinii (metagenomic species pangenome msp_0028)
21 reactions.
The model file names no subsystems; reactions are grouped by the subsystem or pathway that their identifiers have in BiGG, VMH, KEGG or MetaCyc, so a group may be only a fragment of its pathway.

1. NAD+ phosphohydrolase, EC 3.6.1.22, 3.6.1.9
   H2O + NAD => AMP + Nicotinamide ribonucleotide  (cytosol)

2. ATP:nicotinamide-nucleotide adenylyltransferase, EC 2.7.7.1, 2.7.7.18
   ATP + Nicotinamide ribonucleotide <=> NAD + PPi  (cytosol)

3. Nicotinamide-D-ribonucleotide amidohydrolase, EC 3.5.1.42
   H2O + Nicotinamide ribonucleotide => NH3 + Nicotinate ribonucleotide  (cytosol)

4. ATP:nicotinamide-nucleotide adenylyltransferase, EC 2.7.7.1, 2.7.7.18
   ATP + Nicotinate ribonucleotide <=> PPi + Deamido-NAD  (cytosol)

5. Deamino-NAD+:ammonia ligase (AMP-forming), EC 6.3.1.5
   ATP + NH3 + Deamido-NAD => NAD + PPi + AMP  (cytosol)

6. Deamido-NAD+:L-glutamine amido-ligase (AMP-forming), EC 6.3.5.1
   H2O + ATP + L-Glutamine + Deamido-NAD => NAD + PPi + AMP + L-Glutamate  (cytosol)

7. Deamino-NAD+ nucleotidohydrolase, EC 3.6.1.9, 3.6.1.22
   H2O + Deamido-NAD => AMP + Nicotinate ribonucleotide  (cytosol)

8. Nicotinate D-ribonucleotide phosphohydrolase, EC 3.1.3.5
   H2O + Nicotinate ribonucleotide => Phosphate + H+ + Nicotinate D-ribonucleoside  (cytosol)

9. Nicotinate D-ribonucleoside:orthophosphate ribosyltransferase, EC 2.4.2.1
   Phosphate + Nicotinate D-ribonucleoside <=> Niacin + Ribose 1-phosphate  (cytosol)

10. N-Ribosylnicotinamide:orthophosphate ribosyltransferase, EC 2.4.2.1
   Phosphate + N-Ribosylnicotinamide <=> Nicotinamide + Ribose 1-phosphate  (cytosol)

11. Nicotinamide amidohydrolase, EC 3.5.1.19
   H2O + Nicotinamide => NH3 + Niacin  (cytosol)

12. Nicotinate-nucleotide:pyrophosphate phosphoribosyltransferase, EC 2.4.2.19
   CO2 + PPi + Nicotinate ribonucleotide <=> 2 H+ + PRPP + Quinolinate  (cytosol)

13. Nicotinamide ribonucleotide phosphohydrolase, EC 3.1.3.5
   H2O + Nicotinamide ribonucleotide => Phosphate + H+ + N-Ribosylnicotinamide  (cytosol)

14. N-Ribosylnicotinamide ribohydrolase, EC 3.2.2.1
   H2O + N-Ribosylnicotinamide => H+ + D-Ribose + Nicotinamide  (cytosol)

15. ATP:N-ribosylnicotinamide 5'-phosphotransferase, EC 2.7.1.22
   ATP + N-Ribosylnicotinamide => ADP + Nicotinamide ribonucleotide  (cytosol)

16. ATP:NAD+ 2'-phosphotransferase, EC 2.7.1.23
   ATP + NAD => NADP + ADP  (cytosol)

17. L-aspartate oxidase, EC 1.4.3.16
   O2 + L-Aspartate => H2O2 + H+ + Iminoaspartate  (cytosol)

18. quinolinate synthase, EC 2.5.1.72
   Glycerone-phosphate + Iminoaspartate => 2 H2O + Phosphate + H+ + Quinolinate  (cytosol)

19. 2,3-Dimethylmalate hydro-lyase, EC 4.2.1.85
   2,3-Dimethylmalate <=> H2O + Dimethylmaleic acid  (cytosol)

20. L-aspartate:NADP+ oxidoreductase (deaminating), EC 1.4.1.21
   NADP + L-Aspartate => NADPH + 2 H+ + Iminoaspartate  (cytosol)

21. L-aspartate:NAD+ oxidoreductase (deaminating), EC 1.4.1.21
   NAD + L-Aspartate => NADH + 2 H+ + Iminoaspartate  (cytosol)